One subsystem of AAA278O22_SEED_model (celawson87/reverseEcology), a genome-scale metabolic model of an organism or community that the file does not name: 5 reactions and 12 genes.
The model file names no subsystems; reactions are grouped by the subsystem or pathway that their identifiers have in BiGG, VMH, KEGG or MetaCyc, so a group may be only a fragment of its pathway.

1. dTTP:alpha-D-glucose-1-phosphate thymidylyltransferase, EC 2.7.7.33
   TTP + Glucose-1-phosphate <-> dTDPglucose + PPi  (cytosol_0)
   Genes: kb|g.261686.CDS.507

2. dTDPglucose 4,6-hydro-lyase, EC 4.2.1.46
   dTDPglucose -> dTDP-4-oxo-6-deoxy-D-glucose + H2O  (cytosol_0)
   Genes: kb|g.261686.CDS.495 or kb|g.261686.CDS.506 or kb|g.261686.CDS.481 or kb|g.261686.CDS.508

3. dTDP-4-dehydro-6-deoxy-D-glucose 3,5-epimerase, EC 5.1.3.13
   dTDP-4-oxo-6-deoxy-D-glucose <-> dTDP-4-oxo-L-rhamnose  (cytosol_0)
   Genes: kb|g.261686.CDS.510

4. dTDP-6-deoxy-L-mannose:NADP+ 4-oxidoreductase, EC 1.1.1.133
   NADP + dTDP-rhamnose <-> dTDP-4-oxo-L-rhamnose + H+ + NADPH  (cytosol_0)
   Genes: kb|g.261686.CDS.67 or kb|g.261686.CDS.509

5. myo-Inositol:NAD+ 2-oxidoreductase, EC 1.1.1.18
   L-Inositol + NAD <-> H+ + 2-Inosose + NADH  (cytosol_0)
   Genes: kb|g.261686.CDS.57 or kb|g.261686.CDS.61 or kb|g.261686.CDS.47 or kb|g.261686.CDS.56

Subsystem: Streptomycin biosynthesis